Fatty acid oxidation in Homo sapiens (part 2 of 2)
Subsystem of model_modified (SysBioChalmers/EnzymeConstrained_humanModels), a genome-scale metabolic model of Homo sapiens. It holds 361 reactions and 56 genes.

- heptadecanoylcarnitine [cytosol] ⇌ heptadecanoylcarnitine [mitochondria]. Heptadecanoate Transport into the Mitochondria (EC 1.1.1.88), encoded by SLC25A20. PMID 14598172.
- cholesterol + PC-LD pool → cholesterol-ester pool + 2-lysolecithin pool in the extracellular. Lecithin-Cholesterol Acyltransferase (EC 2.3.1.43), encoded by LCAT. PMID 11435418, 11966470.
- (6Z,9Z)-octadecadienoylcarnitine [cytosol] ⇌ (6Z,9Z)-octadecadienoylcarnitine [mitochondria]. Transport into the Mitochondria (Carnitine) (EC 4.4.1.5), encoded by SLC25A20.
- linoleic-carnitine [cytosol] ⇌ linoleic-carnitine [mitochondria]. Transport into the Mitochondria (Carnitine), encoded by SLC25A20.
- L-carnitine + linolenoyl-CoA ⇌ CoA + Alpha-Linolenyl Carnitine in the cytosol. Carnitine O-Palmitoyltransferase (EC 2.3.1.21), encoded by CPT1A or CPT1C or CPT1B.
- Alpha-Linolenyl Carnitine [cytosol] ⇌ Alpha-Linolenyl Carnitine [mitochondria]. Transport into the Mitochondria (Carnitine), encoded by SLC25A20.
- gamma-linolenoylcarnitine [cytosol] ⇌ gamma-linolenoylcarnitine [mitochondria]. Transport into the Mitochondria (Carnitine), encoded by SLC25A20.
- O-propanoylcarnitine [cytosol] ⇌ O-propanoylcarnitine [mitochondria]. Transport into the Mitochondria from Cytosol (Carnitine), encoded by SLC25A20. PMID 7654220.
- pentadecanoylcarnitine [cytosol] ⇌ pentadecanoylcarnitine [mitochondria]. Pentadecanoate Transport into the Mitochondria (EC 4.2.1.17), encoded by SLC25A20. PMID 14598172.
- H2O + Pristanoyl Coenzyme A → CoA + H+ + pristanic acid in the peroxisome. Peroxisomal Acyl Coenzyme A Thioesterase, encoded by ACOT2. PMID 10944470.
- ATP + CoA + pristanic acid ⇌ (2S)-pristanoyl-CoA + AMP + PPi in the peroxisome. Long-Chain-Fatty-Acid- Coenzyme A Ligase (EC 6.2.1.3), encoded by ACSL4 or ACSL3 or ACSL1. PMID 11060359, 11356164.
- H2O + phytanoyl-CoA → CoA + H+ + Phytanate in the peroxisome. Peroxisomal Acyl Coenzyme A Thioesterase, encoded by ACOT2. PMID 10944470.
- L-carnitine + R Total 2 Coenzyme A ⇌ CoA + R Total 2 Carnitine in the cytosol. Carnitine Fatty-Acyl Transferase (EC 2.3.1.21), encoded by CPT1A or CPT1C or CPT1B. PMID 1988962.
- R Total 2 Carnitine [cytosol] ⇌ R Total 2 Carnitine [mitochondria]. R Group Transport into the Mitochondria (EC 1.7.14.1), encoded by SLC25A20. PMID 14598172.
- L-carnitine + R Total 3 Coenzyme A ⇌ CoA + R Total 3 Carnitine in the cytosol. Carnitine Fatty-Acyl Transferase (EC 2.3.1.21), encoded by CPT1A or CPT1C or CPT1B. PMID 1988962.
- R Total 3 Carnitine [cytosol] ⇌ R Total 3 Carnitine [mitochondria]. R Group Transport into the Mitochondria (EC 5.3.1.6), encoded by SLC25A20. PMID 14598172.
- L-carnitine + R Total Coenzyme A ⇌ CoA + R Total Carnitine in the cytosol. Carnitine Fatty-Acyl Transferase (EC 2.3.1.21), encoded by CPT1A or CPT1C or CPT1B. PMID 1988962.
- R Total Carnitine [cytosol] ⇌ R Total Carnitine [mitochondria]. R Group Transport into the Mitochondria, encoded by SLC25A20. PMID 14598172.
- (6Z,9Z,12Z,15Z)-octadecatetraenoylcarnitine [cytosol] ⇌ (6Z,9Z,12Z,15Z)-octadecatetraenoylcarnitine [mitochondria]. Transport into the Mitochondria (Carnitine) (EC 2.4.99.7), encoded by SLC25A20.
- (9Z,12Z,15Z,18Z,21Z)-tetracosapentaenoylcarnitine [cytosol] ⇌ (9Z,12Z,15Z,18Z,21Z)-tetracosapentaenoylcarnitine [mitochondria]. Transport into the Mitochondria (Carnitine), encoded by SLC25A20.
- (6Z,9Z,12Z,15Z,18Z)-tetracosapentaenoylcarnitine [cytosol] ⇌ (6Z,9Z,12Z,15Z,18Z)-tetracosapentaenoylcarnitine [mitochondria]. Transport into the Mitochondria (Carnitine) (EC 3.6.1.15), encoded by SLC25A20.
- (9Z,12Z,15Z,18Z)-tetracosatetraenoylcarnitine [cytosol] ⇌ (9Z,12Z,15Z,18Z)-tetracosatetraenoylcarnitine [mitochondria]. Transport into the Mitochondria (Carnitine), encoded by SLC25A20.
- (5Z,8Z,11Z,14Z,17Z)-eicosapentaenoylcarnitine [cytosol] ⇌ (5Z,8Z,11Z,14Z,17Z)-eicosapentaenoylcarnitine [mitochondria]. Transport into the Mitochondria (Carnitine) (EC 1.11.1.7), encoded by SLC25A20.
- L-carnitine + linoleoyl-CoA → CoA + linoleic-carnitine in the peroxisome. Palmitoyl Coenzyme A:L-Carnitine O-Palmitoyltransferase (EC 2.3.1.21), encoded by CPT1A and CPT2. PMID 1735445, 1988962, 2355017, 6361812, 7892212.
- ATP + CoA + palmitolate → AMP + PPi + (2E)-hexadecenoyl-CoA in the endoplasmic reticulum. Long-Chain-Fatty-Acid---Coa Ligase (EC 6.2.1.3), encoded by ACSL4 or ACSL3 or ACSL1. PMID 8584017.
- ATP + CoA + palmitolate → AMP + PPi + (2E)-hexadecenoyl-CoA in the cytosol. Long-Chain-Fatty-Acid---Coa Ligase (EC 6.2.1.3), encoded by ACSL4 or ACSL3 or ACSL1. PMID 8584017.
- L-carnitine + (2E)-hexadecenoyl-CoA ⇌ CoA + hexadecenoylcarnitine(9) in the cytosol. Carnitine O-Palmitoyltransferase (EC 2.3.1.21), encoded by CPT1A or CPT1C or CPT1B.
- hexadecenoylcarnitine(9) [cytosol] ⇌ hexadecenoylcarnitine(9) [mitochondria]. C161 Transport into the Mitochondria (EC 2.3.1.21), encoded by SLC25A20.
- ATP + CoA + 8 H+ + stearidonic acid → AMP + PPi + stearoyl-CoA in the endoplasmic reticulum. Long-Chain-Fatty-Acid---Coa Ligase (EC 6.2.1.3), encoded by ACSL4 or ACSL3 or ACSL1. PMID 8584017.
- ATP + CoA + linolenate → AMP + gamma-linolenoyl-CoA + PPi in the endoplasmic reticulum. Long-Chain-Fatty-Acid---Coa Ligase (EC 6.2.1.3), encoded by ACSL4 or ACSL3 or ACSL1. PMID 8584017.
- 3-oxooleoyl-CoA + CoA → acetyl-CoA + palmitoleoyl-CoA in the mitochondria. Long-Chain-Acyl Coenzyme A Dehydrogenase (EC 2.3.1.86), encoded by (HADHB and ACAA2) or (ACAA1 and HADHB).
- FAD + linoleoyl-CoA ⇌ FADH2 + trans,cis,cis-2,9,12-octadecatrienoyl-CoA in the peroxisome. RE1516X (EC 1.3.99.13), encoded by ACOX3 or ACOX1. PMID 10407780, 11356167, 8973539.
- cis,cis-palmito-7,10-dienoyl-CoA + FAD ⇌ FADH2 + trans,cis,cis-2,7,10-hexadecatrienoyl-CoA in the peroxisome. RE1517X (EC 1.3.99.13), encoded by ACOX3 or ACOX1. PMID 10407780, 11356167, 8973539.
- cis,cis-myristo-5,8-dienoyl-CoA + FAD ⇌ FADH2 + trans-2-cis,cis-5,8-tetradecatrienoyl-CoA in the peroxisome. RE1518X (EC 1.3.99.13), encoded by ACOX3 or ACOX1. PMID 10407780, 11356167, 8973539.
- 4-cis-decenoyl-CoA + FAD ⇌ 2-trans-4-cis-decadienoyl-CoA + FADH2 in the peroxisome. RE1519X (EC 1.3.99.13), encoded by ACOX3 or ACOX1. PMID 10407780, 11356167, 8973539.
- 2-trans-4-cis-decadienoyl-CoA + H+ + NADPH → NADP+ + trans-3-decenoyl-CoA in the peroxisome. Fatty Acid Beta Oxidation (C10:2->C10:1), Peroxisomal, encoded by DECR2. PMID 11514237.
- cis,cis-3,6-dodecadienoyl-CoA ⇌ trans,cis-lauro-2,6-dienoyl-CoA in the peroxisome. Dodecenoyl Coenzyme A Isomerase (EC 5.3.3.8), encoded by ECI2. PMID 10407780.
- ATP + CoA + palmitolate → AMP + palmitoleoyl-CoA + PPi in the mitochondria. Long-Chain-Fatty-Acid- Coenzyme A Ligase (EC 6.2.1.3), encoded by ACSL4 or ACSL3 or ACSL1. PMID 10479480, 9784915.
- FAD + palmitoleoyl-CoA ⇌ FADH2 + trans,cis-hexadeca-2,9-dienoyl-CoA in the peroxisome. RE2913X (EC 1.3.99.3), encoded by ACOX3 or ACOX1. PMID 1047780, 11135616, 8973539.
- (7Z)-tetradecenoyl-CoA + FAD ⇌ FADH2 + trans,cis-myristo-2,7-dienoyl-CoA in the peroxisome. RE2914X (EC 1.3.99.3), encoded by ACOX3 or ACOX1. PMID 1047780, 11135616, 8973539.
- cis,cis-myristo-5,8-dienoyl-CoA + O2 → H2O2 + trans-2-cis,cis-5,8-tetradecatrienoyl-CoA in the mitochondria. Acyl Coenzyme A Oxidase (EC 1.3.3.6), encoded by ACOX1. PMID 10407780, 7775433.
- trans-2-cis,cis-5,8-tetradecatrienoyl-CoA ⇌ (3E,5Z,8Z)-Tetradecatrienoyl Coenzyme A in the mitochondria. Dodecenoyl Coenzyme A Isomerase (EC 5.3.3.8), encoded by ECI1 or ECI2. PMID 10407780, 7775433.
- (3E,5Z,8Z)-Tetradecatrienoyl Coenzyme A ⇌ Trans-2-Cis,Cis-4,8-Tetradecatrienoyl Coenzyme A in the mitochondria. RE3000M (EC 2.3.1.16), encoded by ECH1. PMID 10407780, 7775433.
- H+ + NADPH + Trans-2-Cis,Cis-4,8-Tetradecatrienoyl Coenzyme A ⇌ NADP+ + Trans-3-Cis-8-Tetradecadienoyl Coenzyme A in the mitochondria. 2,4-Dienoyl Coenzyme A Reductase (NADPH) (EC 1.3.1.34), encoded by DECR1. PMID 10407780, 7775433.
- Trans-2-Cis-8-Tetradecadienoyl Coenzyme A ⇌ Trans-3-Cis-8-Tetradecadienoyl Coenzyme A in the mitochondria. Dodecenoyl Coenzyme A Isomerase (EC 5.3.3.8), encoded by ECI1 or ECI2. PMID 10407780, 7775433.
- H2O + Trans-2-Cis-8-Tetradecadienoyl Coenzyme A ⇌ (3S)-3-Hydroxy-Cis-8-Tetradecenoyl Coenzyme A in the mitochondria. Enoyl Coenzyme A Hydratase (EC 4.2.1.17), encoded by HADHA or ECHS1 or HADHB. PMID 10407780, 7775433.
- NAD+ + (3S)-3-Hydroxy-Cis-8-Tetradecenoyl Coenzyme A ⇌ H+ + NADH + 3-Oxo-Cis-8-Tetradecenoyl Coenzyme A in the mitochondria. 3-Hydroxyacyl Coenzyme A Dehydrogenase (EC 1.1.1.35), encoded by HSD17B10 or HSD17B4 or HADH. PMID 10407780, 7775433.
- ATP + CoA + phytanic acid ⇌ AMP + PPi + 3(S)-Phytanoyl Coenzyme A in the peroxisome. Phytanate- Coenzyme A Ligase (EC 6.2.1.24), encoded by SLC27A2. PMID 11356164.
- AKG + O2 + 3(S)-Phytanoyl Coenzyme A → CO2 + succinate + 3(S)-2-Hydroxyphytanoyl Coenzyme A in the peroxisome. Phytanoyl Coenzyme A Dioxygenase (EC 1.14.11.18), encoded by PHYH. PMID 8954107.
- 3(S)-2-Hydroxyphytanoyl Coenzyme A ⇌ 2(S)-pristanal + formyl-CoA in the peroxisome. RE3072X (EC 1.2.1.3), encoded by HACL1. PMID 10468558.
- (6Z,9Z,12Z,15Z)-octadecatetraenoyl-CoA + H+ + malonyl-CoA → CO2 + CoA + 3-keto-eicosa-8,11,14,17-all-cis-tetraenoyl-CoA in the endoplasmic reticulum. RE3110R (EC 3.3.2.9), encoded by ELOVL5 or ELOVL1 or ELOVL6 or ELOVL2. PMID 10970790.
- H+ + NADPH + 3-keto-eicosa-8,11,14,17-all-cis-tetraenoyl-CoA ⇌ NADP+ + 3(S)-hydroxy-all-cis-8,11,14,17-eicosatetraenoyl-CoA in the endoplasmic reticulum. RE3112R (EC 3.1.3.59), encoded by ELOVL1. PMID 10970790.
- 3(S)-hydroxy-all-cis-8,11,14,17-eicosatetraenoyl-CoA ⇌ H2O + eicosa-(2E,8Z,11Z,14Z,17Z)-pentaenoyl-CoA in the endoplasmic reticulum. RE3113R, encoded by ELOVL1. PMID 10970790.
- H+ + NADPH + eicosa-(2E,8Z,11Z,14Z,17Z)-pentaenoyl-CoA ⇌ (8Z,11Z,14Z,17Z)-eicosatetraenoyl-CoA + NADP+ in the endoplasmic reticulum. RE3106R, encoded by ELOVL1. PMID 10970790.
- (8Z,11Z,14Z,17Z)-eicosatetraenoyl-CoA + H+ + malonyl-CoA → CO2 + CoA + 3-oxo-docosa-10,13,16,19-all-cis-tetraenoyl-CoA in the endoplasmic reticulum. RE3170R, encoded by ELOVL5 or ELOVL1 or ELOVL6 or ELOVL2. PMID 10970790.
- H+ + NADPH + 3-oxo-docosa-10,13,16,19-all-cis-tetraenoyl-CoA ⇌ NADP+ + 3(S)-hydroxy-docosa-10,13,16,19-all-cis-tetraenoyl-CoA in the endoplasmic reticulum. RE3171R (EC 6.2.1.3), encoded by ELOVL1. PMID 10970790.
- 3(S)-hydroxy-docosa-10,13,16,19-all-cis-tetraenoyl-CoA ⇌ H2O + trans,cis,cis,cis,cis-2,10,13,16,19-docosapentaenoyl-CoA in the endoplasmic reticulum. RE3172R, encoded by ELOVL1. PMID 10970790.
- H+ + NADPH + trans,cis,cis,cis,cis-2,10,13,16,19-docosapentaenoyl-CoA ⇌ 10,13,16,19-docosatetraenoyl-CoA + NADP+ in the endoplasmic reticulum. RE3169R (EC 1.1.1.35), encoded by ELOVL1. PMID 10970790.
- 10,13,16,19-docosatetraenoyl-CoA + H+ + malonyl-CoA → CO2 + CoA + 3-oxo-tetracosa-12,15,18,21-all-cis-tetraenoyl-CoA in the endoplasmic reticulum. RE3174R, encoded by ELOVL5 or ELOVL1 or ELOVL6 or ELOVL2. PMID 10970790.
- H+ + NADPH + 3-oxo-tetracosa-12,15,18,21-all-cis-tetraenoyl-CoA ⇌ NADP+ + 3(S)-hydroxy-tetracosa-12,15,18,21-all-cis-tetraenoyl-CoA in the endoplasmic reticulum. RE3175R, encoded by ELOVL1. PMID 10970790.
- 3(S)-hydroxy-tetracosa-12,15,18,21-all-cis-tetraenoyl-CoA ⇌ H2O + trans,cis,cis,cis,cis-2,12,15,18,21-tetracosapentaenoyl-CoA in the endoplasmic reticulum. RE3176, encoded by ELOVL1. PMID 10970790.
- H+ + NADPH + trans,cis,cis,cis,cis-2,12,15,18,21-tetracosapentaenoyl-CoA ⇌ 12,15,18,21-tetracosatetraenoyl-CoA + NADP+ in the endoplasmic reticulum. RE3173, encoded by ELOVL1. PMID 10970790.
- (5Z,8Z,11Z,14Z,17Z)-eicosapentaenoyl-CoA + H+ + malonyl-CoA → CO2 + CoA + 3-oxo-docosa-7,10,13,16,19-all-cis-pentaenoyl-CoA in the endoplasmic reticulum. RE3120R (EC 1.2.1.48), encoded by ELOVL5 or ELOVL1 or ELOVL6 or ELOVL2. PMID 10970790.
- H+ + NADPH + 3-oxo-docosa-7,10,13,16,19-all-cis-pentaenoyl-CoA ⇌ NADP+ + 3(S)-hydroxy-docosa-7,10,13,16,19-all-cis-pentaenoyl-CoA in the endoplasmic reticulum. RE3121R (EC 6.2.1.24), encoded by ELOVL1. PMID 10970790.
- 3(S)-hydroxy-docosa-7,10,13,16,19-all-cis-pentaenoyl-CoA ⇌ H2O + 2-trans-7,10,13,16,19-all-cis-docosahexaenoyl-CoA in the endoplasmic reticulum. RE3122R (EC 1.2.1.48), encoded by ELOVL1. PMID 10970790.
- H+ + NADPH + 2-trans-7,10,13,16,19-all-cis-docosahexaenoyl-CoA ⇌ (7Z,10Z,13Z,16Z,19Z)-docosapentaenoyl-CoA + NADP+ in the endoplasmic reticulum. RE3119R (EC 1.14.11.18), encoded by ELOVL1. PMID 10970790.
- (4Z,7Z,10Z,13Z,16Z,19Z)-docosahexaenoyl-CoA + 3 H+ + NADPH ⇌ (7Z,10Z,13Z,16Z)-docosatetraenoyl-CoA + NADP+ in the endoplasmic reticulum. RE3147R, encoded by ELOVL1. PMID 10970790.
- (7Z,10Z,13Z,16Z)-docosatetraenoyl-CoA + malonyl-CoA → 3-oxo-tetracosa-9,12,15,18,21-all-cis-pentaenoyl-CoA + CO2 + CoA + H+ in the cytosol. RE3148C, encoded by ELOVL5 or ELOVL6 or ELOVL2. PMID 10970790.
- H+ + linoleoyl-CoA + malonyl-CoA → CO2 + CoA + 3-oxoeicosa-cis,cis-11,14-dienoyl-CoA in the endoplasmic reticulum. RE3161R, encoded by ELOVL5 or ELOVL1 or ELOVL6 or ELOVL2. PMID 10970790.
- H+ + NADPH + 3-oxoeicosa-cis,cis-11,14-dienoyl-CoA ⇌ NADP+ + (3S)-hydroxy-eicosa-cis,cis-11,14-dienoyl-CoA in the endoplasmic reticulum. RE3162R, encoded by ELOVL1. PMID 10970790.
- (3S)-hydroxy-eicosa-cis,cis-11,14-dienoyl-CoA ⇌ H2O + trans,cis,cis-2,11,14-eicosatrienoyl-CoA in the endoplasmic reticulum. RE3163R, encoded by ELOVL1. PMID 10970790.
- H+ + NADPH + trans,cis,cis-2,11,14-eicosatrienoyl-CoA ⇌ (11Z,14Z)-eicosadienoyl-CoA + NADP+ in the endoplasmic reticulum. RE3164R, encoded by ELOVL1. PMID 10970790.
- dihomo-gamma-linolenoyl-CoA + H+ + malonyl-CoA → CO2 + CoA + 3-oxo-docosa-cis,cis,cis-10,13,16-trienoyl-CoA in the endoplasmic reticulum. RE3165R, encoded by ELOVL5 or ELOVL1 or ELOVL6 or ELOVL2. PMID 10970790.
- H+ + NADPH + 3-oxo-docosa-cis,cis,cis-10,13,16-trienoyl-CoA ⇌ NADP+ + 3(S)-hydroxy-10,13,16-all-cis-docosatrienoyl-CoA in the endoplasmic reticulum. RE3166R (EC 6.2.1.3), encoded by ELOVL1. PMID 10970790.
- 3(S)-hydroxy-10,13,16-all-cis-docosatrienoyl-CoA ⇌ H2O + trans,cis,cis,cis-2,10,13,16-docosatetraenoyl-CoA in the endoplasmic reticulum. RE3167R (EC 1.3.1.70), encoded by ELOVL1. PMID 10970790.
- H+ + NADPH + trans,cis,cis,cis-2,10,13,16-docosatetraenoyl-CoA ⇌ 10,13,16-docosatrienoyl-CoA + NADP+ in the endoplasmic reticulum. RE3168R (EC 2.3.1.16), encoded by ELOVL1. PMID 10970790.
- tiglyl-CoA [mitochondria] ⇌ tiglyl-CoA [cytosol]. Transport of 2-Methylcrotonoyl Coenzyme A into Cytosol, encoded by DBI. PMID 20511713, 11859412, 16908521, 8001684.
- L-carnitine + tiglyl-CoA ⇌ CoA + Tiglyl Carnitine in the cytosol. Production of Tiglylcarnitine, encoded by CPT1A or CPT1C or CPT1B. PMID 8930414, 14518824.
- (R)-3-hydroxybutanoyl-CoA [mitochondria] ⇌ (R)-3-hydroxybutanoyl-CoA [cytosol]. Transport of (R)-3-Hydroxybutanoyl Coenzyme A into Cytosol, encoded by DBI. PMID 20511713, 11859412, 16908521, 8001684.
- L-carnitine + (R)-3-hydroxybutanoyl-CoA ⇌ CoA + 3-Hydroxy Butyryl Carnitine in the cytosol. Production of 3-Hydroxybytyryl Carnitinec, encoded by CPT1A or CPT1C or CPT1B. PMID 17442642.
- L-carnitine + Adipoyl Coenzyme A ⇌ CoA + Adipoyl Carnitine in the peroxisome. Production of Adipoyl Carnitine, encoded by CROT. PMID 15060085, 20560540.
- Adipoyl Carnitine [peroxisome] ⇌ Adipoyl Carnitine [cytosol]. Transport of Adipoyl Carnitine into Cytosol, encoded by SLC25A20.
- L-carnitine + Adipoyl Coenzyme A ⇌ CoA + Adipoyl Carnitine in the cytosol. Production of Adipoylcarnitine, encoded by CPT1A or CPT1C or CPT1B.
- H2O + Adipoyl Coenzyme A → CoA + H+ + Adipic Acid in the peroxisome. Thioesterification of Adipoyl Coenzyme A for Release into Cytosol, encoded by ACOT8. PMID 15007068, 18538142.
- decanoyl-CoA + L-carnitine ⇌ CoA + Decanoyl Carnitine in the cytosol. Production of Decanoylcarnitine, encoded by CPT1A or CPT1C or CPT1B. PMID 18767270, 18075239.
- lauroyl-CoA + L-carnitine ⇌ CoA + Lauroyl Carnitine in the cytosol. Production of Dodecanoylcarnitine, encoded by CPT1A or CPT1C or CPT1B. PMID 12828998, 9498103, 3955080.
- H2O + Dodecanedioyl Coenzyme A → CoA + H+ + Dodecanedioic Acid in the peroxisome. Thioesterification of Dodecanedioyl Coenzyme A for Release into Cytosol, encoded by ACOT8. PMID 15007068, 18538142.
- L-carnitine + myristoyl-CoA ⇌ CoA + tetradecenoylcarnitine(5) in the cytosol. Production of Myristoylcarnitine, encoded by CPT1A or CPT1C or CPT1B. PMID 19137688, 15653102, 12403251.
- tetradecenoylcarnitine(5) [cytosol] ⇌ tetradecenoylcarnitine(5) [mitochondria]. Transport into the Mitochondria (Carnitine) (EC 2.7.1.28), encoded by SLC25A20.
- L-carnitine + Tetradecadienoyl Coenzyme A ⇌ CoA + Tetradecadienoyl Carnitine in the cytosol. Production of Tetradecadienoylcarnitine, encoded by CPT1A or CPT1C or CPT1B. PMID 11433098.
- hexanoyl-CoA + L-carnitine ⇌ CoA + Hexanoyl Carnitine in the cytosol. Production of Hexanoylcarnitine, encoded by CPT1A or CPT1C or CPT1B. PMID 8214594, 8496747, 8491807.
- L-carnitine + Suberyl Coenzyme A ⇌ CoA + Suberyl Carnitine in the cytosol. Production of Suberylcarnitine, encoded by CPT1A or CPT1C or CPT1B.
- Suberyl Carnitine [peroxisome] ⇌ Suberyl Carnitine [cytosol]. Transport of Suberyl Carnitine into Cytosol, encoded by SLC25A20.
- decanoic acid [cytosol] ⇌ decanoic acid [endoplasmic reticulum]. Transport of Decanoate (N-C10:0) into the E.R. by Diffusion, no gene assigned.
- H+ + NADPH + O2 + decanoic acid → H2O + NADP+ + W-Hydroxydecanoicacid in the endoplasmic reticulum. Fatty Acid Omega Oxidation (Mc10->W-Ohmc10), Endoplasmatic Reticulum, encoded by CYP4F2 and CYP4F3.
- W-Hydroxydecanoicacid [endoplasmic reticulum] ⇌ W-Hydroxydecanoicacid [cytosol]. Transport of W-Hydroxydecanoic Acid by Diffusion, no gene assigned. PMID 10331655, 11478366.
- H2O + 2 NAD+ + W-Hydroxydecanoicacid → 3 H+ + 2 NADH + Sebacicacid in the cytosol. Fatty Acid Omega Oxidation (W-Ohmc10->Dc10), encoded by ALDH3A2 and ADH5.
- ATP + CoA + Sebacicacid → AMP + PPi + Sebacoyl Coenzyme A in the cytosol. Activation of Sebacic Acidd, no gene assigned.
- L-carnitine + Sebacoyl Coenzyme A ⇌ CoA + Sebacoyl Carnitine in the cytosol. Production of Sebacoylcarnitine, encoded by CPT1A or CPT1C or CPT1B. PMID 20173117.
- Sebacoyl Carnitine [peroxisome] ⇌ Sebacoyl Carnitine [cytosol]. Transport of Sebacoyl Carnitine into Cytosol, encoded by SLC25A20.
- ATP [cytosol] + cis-erucic acid [extracellular] + CoA [cytosol] → AMP [cytosol] + PPi [cytosol] + 13-Docosenoyl Coenzyme A [cytosol]. Absorption Or Uptake of 13-Docosenoic Acid into Cells, encoded by SLC27A5 or SLC27A1 or SLC27A3 or SLC27A4. PMID 16868315, 17901542, 17495600.
- 4-cis-decenoyl-CoA + O2 → 2-trans-4-cis-decadienoyl-CoA + H2O2 in the peroxisome. Fatty Acid Beta Oxidation (C10:1->C10:2), Peroxisomal, encoded by ACOX1. PMID 18536048, 17458872.
- L-carnitine + Dodecanedioyl Coenzyme A ⇌ CoA + Dodecanedioyl Carnitine in the cytosol. Formation of Dodecanedioyl Carnitine, encoded by CPT1A or CPT1C or CPT1B.
- Dodecanedioyl Carnitine [peroxisome] ⇌ Dodecanedioyl Carnitine [cytosol]. Transport of Dodecanedioyl Carnitine into Cytosol, encoded by SLC25A20.
- L-carnitine + Dodecanedioyl Coenzyme A ⇌ CoA + Dodecanedioyl Carnitine in the peroxisome. Production of Dodecanedioyl Carnitine, encoded by CROT. PMID 15060085, 20560540.
- 2-hydroxyphytanoyl-CoA + H2O + NADP+ → formyl-CoA + 2 H+ + NADPH + pristanic acid in the peroxisome. Fatty Acid Alpha Oxidation (2-Hydroxyphytanoyl Coenzyme A) (NADP), Peroxisomal, encoded by ALDH3A2 and HACL1. PMID 11356164, 8144536.
- 2-hydroxyphytanoyl-CoA + H2O + NAD+ → formyl-CoA + 2 H+ + NADH + pristanic acid in the peroxisome. Fatty Acid Alpha Oxidation (2-Hydroxyphytanoyl Coenzyme A) (NAD), Peroxisomal, encoded by ALDH3A2 and HACL1. PMID 11591435.
- CoA + FAD + H2O + heptadecanoyl-CoA + NAD+ → acetyl-CoA + FADH2 + H+ + NADH + pentadecanoyl-CoA in the mitochondria. Fatty Acid Beta Oxidation (C17->C15), Mitochondrial, encoded by ACADVL and HADHA and HADHB.
- 6 CoA + 6 FAD + 6 H2O + 6 NAD+ + pentadecanoyl-CoA → 6 acetyl-CoA + 6 FADH2 + 6 H+ + 6 NADH + propanoyl-CoA in the mitochondria. Beta Oxidation of Long Chain Fatty Acid (Odd Chain) (EC 1.3.99.3), encoded by ACADM or ACADS. PMID 2565344.
- CoA + FAD + H2O + NAD+ + pentadecanoyl-CoA → acetyl-CoA + FADH2 + H+ + NADH + Tridecanoyl Coenzyme A in the mitochondria. Fatty Acid Beta Oxidation (C15->C13), Mitochondrial, encoded by ACADVL and HADHA and HADHB.
- CoA + FAD + H2O + NAD+ + Tridecanoyl Coenzyme A → acetyl-CoA + FADH2 + H+ + NADH + Undecanoyl Coenzyme A in the mitochondria. Fatty Acid Beta Oxidation (C13->C11), Mitochondrial, encoded by ACADVL and HADHA and HADHB.
- CoA + FAD + H2O + NAD+ + Undecanoyl Coenzyme A → acetyl-CoA + FADH2 + H+ + NADH + Nonanoyl Coenzyme A in the mitochondria. Fatty Acid Beta Oxidation (C11->C9), Mitochondrial, encoded by ACADM and ECHS1 and HADH and ACAA2.
- CoA + FAD + H2O + NAD+ + Nonanoyl Coenzyme A → acetyl-CoA + FADH2 + H+ + NADH + Heptanoyl Coenzyme A in the mitochondria. Fatty Acid Beta Oxidation (C9->C7), Mitochondrial, encoded by ACADM and ECHS1 and HADH and ACAA2.
- CoA + FAD + H2O + NAD+ + Heptanoyl Coenzyme A → acetyl-CoA + FADH2 + H+ + NADH + Pentanoyl Coenzyme A in the mitochondria. Fatty Acid Beta Oxidation (C7->C5), Mitochondrial, encoded by ACADM and ECHS1 and HADH and ACAA2.
- CoA + FAD + H2O + NAD+ + Pentanoyl Coenzyme A → acetyl-CoA + FADH2 + H+ + NADH + propanoyl-CoA in the mitochondria. Fatty Acid Beta Oxidation (C5->C3), Mitochondrial, encoded by ACADS and ECHS1 and HADH and ACAA2.
- CoA + FAD + H2O + linoleoyl-CoA + NAD+ → acetyl-CoA + FADH2 + H+ + NADH + 7,10-Hexadecadienoyl Coenzyme A in the mitochondria. Fatty Acid Beta Oxidation (C18:2->C16:2), Mitochondrial, encoded by ACADVL and HADHA and HADHB.
- CoA + FAD + H2O + NAD+ + 7,10-Hexadecadienoyl Coenzyme A → acetyl-CoA + FADH2 + H+ + NADH + 5,8-Tetradecadienoyl Coenzyme A in the mitochondria. Fatty Acid Beta Oxidation (C16:2->C14:2), Mitochondrial, encoded by ACADVL and HADHA and HADHB. PMID 20195903, 20490924.
- FAD + H2O + linoleoyl-CoA → FADH2 + 3-Hydroxyoctadecadienoyl Coenzyme A in the mitochondria. Fatty Acid Beta Oxidation (C18:2->C18:2Oh), Mitochondrial, encoded by ACADVL and HADHA. PMID 9510849.
- 3-Hydroxyoctadecadienoyl Coenzyme A [mitochondria] ⇌ 3-Hydroxyoctadecadienoyl Coenzyme A [cytosol]. Transport of 3-Hydroxyoctadecadienoyl Coenzyme A from Mitochondria into Cytosol, encoded by DBI. PMID 20511713, 11859412, 16908521, 8001684.
- L-carnitine + 3-Hydroxyoctadecadienoyl Coenzyme A ⇌ CoA + 3-Hydroxyoctadecadienoylcarnitine in the cytosol. Production of 3-Hydroxyoctadecadienoylcarnitine, encoded by CPT1A or CPT1C or CPT1B.
- (4Z,7Z,10Z,13Z,16Z)-docosapentaenoyl-CoA + FAD → FADH2 + 2,4,7,10,13,16-Docosahexenoyl Coenzyme A in the mitochondria. Fatty Acid Beta Oxidation (C22:5->C22:6), Mitochondrial, encoded by ACADVL.
- H+ + NADPH + 2,4,7,10,13,16-Docosahexenoyl Coenzyme A → NADP+ + 3,7,10,13,16-Docosapentenoyl Coenzyme A in the mitochondria. Fatty Acid Beta Oxidation (C22:6->C22:5), Mitochondrial, encoded by DECR1. PMID 7818482.
- 3,7,10,13,16-Docosapentenoyl Coenzyme A → 2,7,10,13,16-Docosapentenoyl Coenzyme A in the mitochondria. Isomerization (C22:5), Mitochondrial, encoded by ECI1.
- CoA + H2O + NAD+ + 2,7,10,13,16-Docosapentenoyl Coenzyme A → acetyl-CoA + H+ + NADH + 5,8,11,14-Eicosatetraenoyl Coenzyme A in the mitochondria. Fatty Acid Beta Oxidation (C22:5->C20:4), Mitochondrial, encoded by HADHA and HADHB. PMID 20195903, 20490924.
- CoA + FAD + H2O + NAD+ + 5,8,11,14-Eicosatetraenoyl Coenzyme A → acetyl-CoA + FADH2 + H+ + NADH + 3,6,9,12-Octadecatetraenoyl Coenzyme A in the mitochondria. Fatty Acid Beta Oxidation (C20:4->C18:4), Mitochondrial, encoded by ACADVL and HADHA and HADHB. PMID 20195903, 20490924.
- 3,6,9,12-Octadecatetraenoyl Coenzyme A → 2,6,9,12-Octadecatetraenoyl Coenzyme A in the mitochondria. Isomerization of (C18:4), Mitochondrial, encoded by ECI1.
- CoA + H2O + NAD+ + 2,6,9,12-Octadecatetraenoyl Coenzyme A → acetyl-CoA + H+ + NADH + 4,7,10-Hexadecatrienoyl Coenzyme A in the mitochondria. Fatty Acid Beta Oxidation (C18:4->C16:3), Mitochondrial, encoded by HADHA and HADHB. PMID 20195903, 20490924.
- (4Z,7Z,10Z,13Z,16Z,19Z)-docosahexaenoyl-CoA + FAD → FADH2 + 2,4,7,10,13,16,19-Docosaheptenoyl Coenzyme A in the mitochondria. Fatty Acid Beta Oxidation (C22:6->C22:7), Mitochondrial, encoded by ACADVL.
- H+ + NADPH + 2,4,7,10,13,16,19-Docosaheptenoyl Coenzyme A → NADP+ + 3,7,10,13,16,19-Docosahexenoyl Coenzyme A in the mitochondria. Fatty Acid Beta Oxidation (C22:7->C22:6), Mitochondrial, encoded by DECR1. PMID 7818482.
- 3,7,10,13,16,19-Docosahexenoyl Coenzyme A → 2,7,10,13,16,19-Docosahexenoyl Coenzyme A in the mitochondria. Isomerization (C22:6), Mitochondrial, encoded by ECI1.
- CoA + H2O + NAD+ + 2,7,10,13,16,19-Docosahexenoyl Coenzyme A → acetyl-CoA + H+ + NADH + 5,8,11,14,17-Eicosapentenoyl Coenzyme A in the mitochondria. Fatty Acid Beta Oxidation (C22:6->C20:5), Mitochondrial, encoded by ACADVL and HADHA and HADHB. PMID 20195903, 20490924.
- CoA + FAD + H2O + NAD+ + 5,8,11,14,17-Eicosapentenoyl Coenzyme A → acetyl-CoA + FADH2 + H+ + NADH + 3,6,9,12,15-Octadecapentenoyl Coenzyme A in the mitochondria. Fatty Acid Beta Oxidation (C20:5->C18:5), Mitochondrial, encoded by ACADVL and HADHA and HADHB. PMID 20195903, 20490924.
- 3,6,9,12,15-Octadecapentenoyl Coenzyme A → 2,6,9,12,15-Octadecapentenoyl Coenzyme A in the mitochondria. Isomerization (C18:5), Mitochondrial, encoded by ECI1.
- CoA + H2O + NAD+ + 2,6,9,12,15-Octadecapentenoyl Coenzyme A → acetyl-CoA + H+ + NADH + 4,7,10,13-Hexadecatetraenoyl Coenzyme A in the mitochondria. Fatty Acid Beta Oxidation (C18:5->C16:4), Mitochondrial, encoded by ACADVL and HADHA and HADHB. PMID 20195903, 20490924.
- H2O + 5,8,11,14,17-Eicosapentenoyl Coenzyme A → CoA + H+ + 5,8,11,14,17-Eicosapentenoic Acid in the mitochondria. Hydrolysis of 5, 8, 11, 14, 17-Eicosapentenoylcoa to 5, 8, 11, 14, 17-Eicosapentenoic Acid (EC 3.1.2.2), encoded by ACOT7 or ACOT8 or ACOT13 or ACOT2. PMID 11755680.
- behenic acid + NADPH + O2 → H2O + NADP+ + W-Hydroxydocosanoicacid in the endoplasmic reticulum. Fatty Acid Omega Oxidation (C22->W-Ohc22), Endoplasmatic Reticulum, encoded by CYP4F2 and CYP4F3. PMID 15716582, 19783438.
- W-Hydroxydocosanoicacid [endoplasmic reticulum] ⇌ W-Hydroxydocosanoicacid [cytosol]. Transport of W-Hydroxydocosanoic Acid by Diffusion, no gene assigned. PMID 10331655, 11478366.
- H2O + 2 NAD+ + W-Hydroxydocosanoicacid → 2 H+ + 2 NADH + Docosanedioicacid in the cytosol. Fatty Acid Omega Oxidation (W-Ohc22->C22Dc), encoded by ALDH3A2 and ADH5. PMID 15716582.
- L-carnitine + malonyl-CoA ⇌ CoA + Malonyl Carnitine in the cytosol. Malonylcoa->Malonylcarnitine, encoded by CPT1A or CPT1C or CPT1B. PMID 12651823, 18192268.
- 16-hydroxyhexadecanoic acid + H2O + 2 NAD+ → 2 H+ + 2 NADH + Hexadecanediocacid in the cytosol. Fatty Acid Omega Oxidation (W-Ohc16->C16Dc), encoded by ALDH3A2 and ADH5. PMID 15060085.
- (6Z,9Z)-octadecadienoyl-CoA + CoA + FAD + H2O + NAD+ → acetyl-CoA + FADH2 + H+ + NADH + Trans7,10-Hexadecadienoyl Coenzyme A in the mitochondria. Fatty Acid Beta Oxidation Trans (C18:2->C16:2), Mitochondrial, encoded by ACADVL and HADHA and HADHB. PMID 20195903, 20490924.
- FAD + H2O + Trans7,10-Hexadecadienoyl Coenzyme A → FADH2 + 3-Hydroxy Trans7,10-Hexadecadienoyl Coenzyme A in the mitochondria. Fatty Acid Beta Oxidation (C16:2->C16:2Oh), Mitochondrial, encoded by ACADVL and HADHA. PMID 21281499.
- 3-Hydroxy Trans7,10-Hexadecadienoyl Coenzyme A [mitochondria] ⇌ 3-Hydroxy Trans7,10-Hexadecadienoyl Coenzyme A [cytosol]. Transport of 3-Hydroxy Trans7, 10-Hexadecadienoylcoa from Mitochondria into Cytosol, encoded by DBI. PMID 20511713, 11859412, 16908521, 8001684.
- L-carnitine + 3-Hydroxy Trans7,10-Hexadecadienoyl Coenzyme A ⇌ CoA + 3-Hydroxy Trans7,10-Hexadecadienoyl Carnitine in the cytosol. Production of 3-Hydroxy Hexadecadienoyl Carnitine, encoded by CPT1A or CPT1C or CPT1B. PMID 21281499.
- CoA + FAD + H2O + NAD+ + Trans7,10-Hexadecadienoyl Coenzyme A → acetyl-CoA + FADH2 + H+ + NADH + Trans5,8Tetradecadienoyl Coenzyme A in the mitochondria. Fatty Acid Beta Oxidation Trans (C16:2->C14:2), Mitochondrial, encoded by ACADVL and HADHA and HADHB. PMID 20195903, 20490924.
- FAD + H2O + Trans5,8Tetradecadienoyl Coenzyme A → FADH2 + 3-Hydroxy Trans5,8Tetradecadienoyl Coenzyme A in the mitochondria. Fatty Acid Beta Oxidation (C14:2->C14:2Oh), Mitochondrial, encoded by ACADVL and HADHA. PMID 21281499.
- 3-Hydroxy Trans5,8Tetradecadienoyl Coenzyme A [mitochondria] ⇌ 3-Hydroxy Trans5,8Tetradecadienoyl Coenzyme A [cytosol]. Transport of 3-Hydroxytetradeca Dienoyl Coenzyme A from Mitochondria into Cytosol, encoded by DBI. PMID 20511713, 11859412, 16908521, 8001684.
- L-carnitine + 3-Hydroxy Trans5,8Tetradecadienoyl Coenzyme A ⇌ CoA + 3-Hydroxy Trans5,8Tetradecadienoyl Carnitine in the cytosol. Production of 3-Hydroxytetradeca Dienoyl Carnitine, encoded by CPT1A or CPT1C or CPT1B. PMID 21281499.
- CoA + FAD + H2O + NAD+ + Trans5,8Tetradecadienoyl Coenzyme A → acetyl-CoA + FADH2 + H+ + NADH + Trans3,6Dodecadienoyl Coenzyme A in the mitochondria. Fatty Acid Beta Oxidation Trans (C14:2->C12:2), Mitochondrial, encoded by ACADVL and HADHA and HADHB. PMID 20195903, 20490924.
- Trans3,6Dodecadienoyl Coenzyme A → Trans2,6Dodecadienoyl Coenzyme A in the mitochondria. Isomerization Trans (C12:2), Mitochondrial, encoded by ECI1.
- CoA + H2O + NAD+ + Trans2,6Dodecadienoyl Coenzyme A → acetyl-CoA + H+ + NADH + Trans4Decenoyl Coenzyme A in the mitochondria. Fatty Acid Beta Oxidation Trans (C12:2->C10:1), Mitochondrial, encoded by ECHS1 and HADH and ACAA2. PMID 20195903, 20490924.
- FAD + Trans4Decenoyl Coenzyme A → FADH2 + Cis2Trans4Decadienoyl Coenzyme A in the mitochondria. Fatty Acid Beta Oxidation Trans (C10:1->C10:2), Mitochondrial, encoded by ACADM. PMID 15337167.
- H+ + NADPH + Cis2Trans4Decadienoyl Coenzyme A → NADP+ + trans-3-decenoyl-CoA in the mitochondria. Fatty Acid Beta Oxidation Trans (C10:2->C10:1), Mitochondrial, encoded by DECR1. PMID 7818482.
- H2O + Trans7,10-Hexadecadienoyl Coenzyme A → CoA + H+ + 7Z,10Z-Hexadecadienoic Acid in the mitochondria. Hydrolysis of Trans7, 10-Hexadecadienoylcoa to 7Z, 10Z-Hexadecadienoic Acid (EC 3.1.2.2), encoded by ACOT7 or ACOT8 or ACOT13 or ACOT2. PMID 11755680.
- glutaryl-CoA [mitochondria] ⇌ glutaryl-CoA [cytosol]. Transport of Glutaryl Coenzyme A from Mitochondria into Cytosol, encoded by DBI. PMID 20511713, 11859412, 16908521, 8001684.
- H+ + L-carnitine + glutaryl-CoA ⇌ CoA + Glutaryl Carnitine in the cytosol. Production of Glutaryl Carnitine, encoded by CPT1A or CPT1C or CPT1B. PMID 16602100.
- Hexadecanedioyl Coenzyme A [endoplasmic reticulum] ⇌ Hexadecanedioyl Coenzyme A [cytosol]. Transport of Hexadecanedioyl Coa, encoded by DBI. PMID 20511713, 11859412, 16908521, 8001684.
- L-carnitine + Hexadecanedioyl Coenzyme A ⇌ CoA + Hexadecanedioic Acid Mono-L-Carnitine Ester in the cytosol. Production of Hexadecanedioylcarnitine, encoded by CPT1A or CPT1C or CPT1B. PMID 20173117.
- Hexadecanedioyl Coenzyme A [endoplasmic reticulum] → Hexadecanedioyl Coenzyme A [peroxisome]. Transport of Hexadecanedioyl Coa, encoded by DBI. PMID 20511713, 11859412, 16908521, 8001684.
- 3-Hydroxyisovaleryl Coenzyme A [mitochondria] ⇌ 3-Hydroxyisovaleryl Coenzyme A [cytosol]. Transport of 3-Hydroxyisovalerylcoa from Mitochondria into the Cytosol, encoded by DBI. PMID 20511713, 11859412, 16908521, 8001684.
- L-carnitine + 3-Hydroxyisovaleryl Coenzyme A ⇌ CoA + 3-Hydroxy-Isovaleryl Carnitine in the cytosol. (3-Hydroxyisovalerylcoa->3-Hydroxyisovalerylcarnitine), encoded by CPT1A or CPT1C or CPT1B.
- isovaleryl-CoA [mitochondria] → isovaleryl-CoA [cytosol]. Transport of Isovaleryl Coenzyme A from Mitochondria into Cytosol, encoded by DBI. PMID 20511713, 11859412, 16908521, 8001684.
- L-carnitine + isovaleryl-CoA ⇌ CoA + Isovaleryl Carnitine in the cytosol. Production of Isovalerylcarnitine, encoded by CPT1A or CPT1C or CPT1B. PMID 20807522, 20591710.
- ATP [cytosol] + cis-vaccenic acid [extracellular] + CoA [cytosol] → AMP [cytosol] + PPi [cytosol] + 11-Octadecenoyl Coenzyme A [cytosol]. Uptake of Vaccenic Acid, encoded by SLC27A5 or SLC27A1 or SLC27A3 or SLC27A4. PMID 16868315, 17901542, 17495600.
- L-carnitine + 11-Octadecenoyl Coenzyme A ⇌ CoA + 11-Octadecenoyl Carnitine in the cytosol. Transport of 11-Octadecenoyl Carnitine into the Mitochondrial Matrix, encoded by CPT1A or CPT1C or CPT1B.
- 11-Octadecenoyl Carnitine [cytosol] ⇌ 11-Octadecenoyl Carnitine [mitochondria]. Transport of 11-Octadecenoyl Carnitine into the Mitochondrial Matrix, encoded by SLC25A20.
- H2O + Suberyl Coenzyme A → CoA + H+ + Suberic Acid in the peroxisome. Thioesterification of Suberyl Coenzyme A for Release into Cytosol, encoded by ACOT8. PMID 15007068, 18538142.
- L-carnitine + Sebacoyl Coenzyme A ⇌ CoA + Sebacoyl Carnitine in the peroxisome. Production of Sebacoyl Carnitine, encoded by CROT. PMID 15060085, 20560540.
- H2O + Sebacoyl Coenzyme A → CoA + H+ + Sebacicacid in the peroxisome. Thioesterification of Sebacoylcoa for Release into Cytosol, encoded by ACOT8. PMID 15007068, 18538142.
- L-carnitine + Suberyl Coenzyme A ⇌ CoA + Suberyl Carnitine in the peroxisome. Production of Suberyl Carnitine, encoded by CROT. PMID 15060085, 20560540.
- ATP + CoA + succinate → AMP + PPi + succinyl-CoA in the cytosol. Activation of Succinate, no gene assigned.
- L-carnitine + succinyl-CoA ⇌ CoA + Succinyl Carnitine in the cytosol. Succ->C4Dcc, encoded by CPT1A or CPT1C or CPT1B. PMID 15060085.
- Succinyl Carnitine [peroxisome] ⇌ Succinyl Carnitine [cytosol]. Transport of Succinyl Carnitine into Cytosol, encoded by SLC25A20.
- L-carnitine + succinyl-CoA ⇌ CoA + Succinyl Carnitine in the peroxisome. Production of Succinyl Carnitine, encoded by CROT. PMID 15060085, 20560540.
- H2O + succinyl-CoA → CoA + H+ + succinate in the peroxisome. Thioesterification of Succinyl Coenzyme A for Release into Cytosol (EC 3.1.2.3), encoded by ACOT8. PMID 15007068, 18538142.
- H2O + Tetradecenoyl Coenzyme A (N-C14:1) → (9E)-tetradecenoic acid + CoA + H+ in the cytosol. Hydrolysis of Fatty Acyl Coenzyme A (14:1), encoded by ACOT1.
- H2O + O2 + Adipoyl Coenzyme A → H2O2 + 3-Hydroxy-Adipoyl Coenzyme A in the peroxisome. Formation of 3-Hydroxy-Adipoyl Coa (EC 1.3.3.6, 4.2.1.17), encoded by ECH1 and ACOX1. PMID 2739576.
- H2O + O2 + Sebacoyl Coenzyme A → H2O2 + 3-Hydroxy-Sebacoyl Coenzyme A in the peroxisome. Formation of 3-Hydroxy-Sebacoyl Coa (EC 1.3.3.6, 4.2.1.17), encoded by ECH1 and ACOX1. PMID 8295400, 14708889, 1444166.
- H2O + O2 + Suberyl Coenzyme A → H2O2 + 3-Hydoxy-Suberyl Coenzyme A in the peroxisome. Formation of 3-Hydoxy-Suberyl Coa (EC 1.3.3.6, 4.2.1.17), encoded by ECH1 and ACOX1.
- FAD + heptadecanoyl-CoA → FADH2 + Trans-Delta-2-Heptadecanoyl Coenzyme A in the mitochondria. Dehydrogenation of Heptadecanoyl Coa (EC 1.3.8.8), encoded by ACADL.
- H2O + Trans-Delta-2-Heptadecanoyl Coenzyme A → CoA + H+ + Trans-Delta-2-Heptadecanoic Acid in the mitochondria. Hydrolysis of Heptadecenoyl Coa (EC 3.1.2.2), encoded by ACOT7 or ACOT8 or ACOT13 or ACOT2. PMID 11755680.
- H2O + trans,cis,cis-2,11,14-eicosatrienoyl-CoA → CoA + H+ + Trans,Cis,Cis-2,11,14-Eicosatrienoic Acid in the cytosol. Hydrolysis of Trans, Cis, Cis-2, 11, 14-Eicosatrienoyl Coenzyme A to Trans, Cis, Cis-2, 11, 14-Eicosatrienoic Acid (EC 3.1.2.2), encoded by ACOT7 or ACOT13 or ACOT1. PMID 11755680.
- FADH2 + Electron Transfer Flavoprotein Oxidized → FAD + Electron Transfer Flavoprotein Reduced in the mitochondria. Electron Transfer Flavoprotein, encoded by ETFB and ETFA. PMID 3170610, 7601336.
- ubiquinone + Electron Transfer Flavoprotein Reduced → ubiquinol + Electron Transfer Flavoprotein Oxidized in the mitochondria. Electron Transfer Flavoprotein-Ubiquinone Oxidoreductase (EC 1.5.5.1), encoded by ETFDH. PMID 10444348, 12049629.
Boundary reactions, cytosol, closed by default: Tetradecadienoyl Coenzyme A.